# Biosynthesis of various siderophores - Francisella philomiragia subsp. philomiragia ATCC 25017
KEGG pathway fph00975
Organism: Francisella philomiragia subsp. philomiragia ATCC 25017 (Prokaryotes > Bacteria > other Gammaproteobacteria > Francisella)
Genes are placed on KEGG's reference pathway by orthology. The organism may not use every step.
Class: Metabolism > Biosynthesis of other secondary metabolites

[Reactions]
Links L-Aspartate 4-semialdehyde and L-2,4-Diaminobutanoate. L-Glutamate + L-Aspartate 4-semialdehyde <=> 2-Oxoglutarate + L-2,4-Diaminobutanoate (R06977, EC 2.6.1.76). Catalysed by diaminobutyrate-2-oxoglutarate transaminase: Fphi_0926.
Links L-2,4-Diaminobutanoate and 1,3-Diaminopropane. L-2,4-Diaminobutanoate <=> 1,3-Diaminopropane + CO2 (R07650, EC 4.1.1.86). Catalysed by L-2,4-diaminobutyrate decarboxylase: Fphi_0925.
Cadaverine + FADH2 + Oxygen <=> N-Hydroxycadaverine + FAD + H2O (R13598, EC 1.14.13.-). Catalysed by putrescine/cadaverine/1,3-diaminopropane N-hydroxylase: Fphi_0923.
